One subsystem of AGORA2 Lactobacillus paracasei subsp paracasei Lpp225, a genome-scale metabolic model of Lactobacillus paracasei subsp paracasei Lpp225, version 2.01: 3 reactions and 5 genes.
Reactions are grouped by the subsystem they have in other AGORA2 strains.

1. D-glycero-D-manno-heptose 1,7-bisphosphate phosphatase, EC 3.1.3.82, 3.1.3.83
   D-Glycero-D-manno-heptose 1,7-bisphosphate + H2O → D-Glycero-D-manno-heptose 1-phosphate + phosphate  (cytoplasm)
   Genes: LPP225_RS05660 or WP_003581493.1

2. 3-deoxy-manno-octulosonate cytidylyltransferase, EC 2.7.7.38
   CTP + 3-Deoxy-D-manno-2-octulosonate → CMP-3-deoxy-D-manno-octulosonate + Diphosphate  (cytoplasm)
   Genes: LPP225_RS02585 or WP_003565800.1

3. dTDP-4-dehydrorhamnose reductase, reversible, EC 1.1.1.133
   dTDP-4-dehydro-6-deoxy-L-mannose(2-) + H+ + NADPH ⇌ dTDP-L-rhamnose + NADP+  (cytoplasm)
   Genes: LPP225_RS0115100 or LPP225_RS0115100

Genes: LPP225_RS05660, WP_003581493.1, LPP225_RS02585, WP_003565800.1, LPP225_RS0115100

Subsystem: Lipopolysaccharide biosynthesis